Fructose and mannose metabolism in an organism or community that the file does not name
Subsystem of YT_bin_29_pep (JianfengLiu1/Biohydrogen_GEMs_iMeta), a genome-scale metabolic model of an organism or community that the file does not name. It holds 4 reactions and 3 genes.
The model file names no subsystems; reactions are grouped by the subsystem or pathway that their identifiers have in BiGG, VMH, KEGG or MetaCyc, so a group may be only a fragment of its pathway.

- CTP + D-Fructose 6-phosphate => CDP + D-Fructose 1,6-bisphosphate + H+ in the cytosol. CD6P, encoded by YT_bin_29_GM000574.
- D-Fructose 1-phosphate <=> Dihydroxyacetone phosphate + D-Glyceraldehyde in the cytosol. D Fructose 1 phosphate D glyceraldehyde 3 phosphate lyase (EC 4.1.2.13), encoded by YT_bin_29_GM000272 or YT_bin_29_GM001196.
- D-Fructose 6-phosphate + ITP => D-Fructose 1,6-bisphosphate + H+ + IDP in the cytosol. ID6P, encoded by YT_bin_29_GM000574.
- D-Fructose 6-phosphate + UTP => D-Fructose 1,6-bisphosphate + H+ + UDP in the cytosol. UTP:D-fructose-6-phosphate 1-phosphotransferase EC:2.7.1.11, encoded by YT_bin_29_GM000574.

Genes: YT_bin_29_GM000574, YT_bin_29_GM000272, YT_bin_29_GM001196